One subsystem of Path2Models BMID000000142085, a genome-scale metabolic model of Salmonella enterica subsp. enterica serovar Heidelberg str. B182: 44 reactions and 99 genes.
The model assigns no subsystems; reactions are grouped by the KEGG pathway of their KEGG reaction, so a group may be only a fragment of its pathway. Arrows are two-way because the pipeline did not curate directions.

1. Acetyl-CoA:acetyl-CoA C-acetyltransferase, EC 2.3.1.16, 2.3.1.9
   CoA + acetoacetyl-CoA(4-) <-> 2 acetyl-CoA(4-)  (intracellular)
   Genes: SU5_03509
   KEGG R00238

2. acetyl-CoA:enzyme N6-(dihydrolipoyl)lysine S-acetyltransferase, EC 2.3.1.12
   dihydrolipoylprotein + acetyl-CoA(4-) <-> CoA + [Dihydrolipoyllysine-residue acetyltransferase] S-acetyldihydrolipoyllysine  (intracellular)
   Genes: SU5_0788 or SU5_0787 or SU5_0789
   KEGG R02569

3. R03270, EC 1.2.4.1
   H(+) + [Dihydrolipoyllysine-residue acetyltransferase] S-acetyldihydrolipoyllysine + Thiamine diphosphate <-> 2-Hydroxyethyl-ThPP + Enzyme N6-(lipoyl)lysine  (intracellular)
   Genes: SU5_0787 or SU5_0788 or SU5_0789
   KEGG R03270

4. pyruvate:thiamin diphosphate acetaldehydetransferase (decarboxylating), EC 1.2.4.1, 2.2.1.6, 4.1.1.1
   H(+) + H(+) + pyruvate + Thiamine diphosphate <-> CO(2) + 2-Hydroxyethyl-ThPP  (intracellular)
   Genes: SU5_0787 or SU5_019 or SU5_020 or SU5_04272 or SU5_04273 or SU5_0750 or SU5_0751 or SU5_0788 or SU5_0789 or MetaCyc_GH9O_188_MONOMER or MetaCyc_GH9O_2586_MONOMER
   KEGG R00014

5. ATP:oxaloacetate carboxy-lyase (transphosphorylating;phosphoenolpyruvate-forming), EC 4.1.1.49
   CO(2) + ADP + phosphoenolpyruvate <-> ATP + oxaloacetate  (intracellular)
   Genes: SU5_03976 or SU5_0211 or MetaCyc_GH9O_4345_MONOMER or MetaCyc_GH9O_5094_MONOMER
   KEGG R00341

6. (S)-malate:NAD+ oxidoreductase, EC 1.1.1.299, 1.1.1.37, 1.1.1.38
   H(+) + NADH(2-) + oxaloacetate <-> NAD(+) + (S)-malate  (intracellular)
   Genes: SU5_03843
   KEGG R00342

7. (S)-malate hydro-lyase (fumarate-forming), EC 4.2.1.2
   H2O + fumarate(2-) <-> (S)-malate  (intracellular)
   Genes: SU5_01433 or SU5_01434 or SU5_02079 or SU5_02080 or SU5_0375 or MetaCyc_GH9O_1847_MONOMER or MetaCyc_GH9O_2758_MONOMER
   KEGG R01082

8. (S)-malate:NAD+ oxidoreductase (decarboxylating), EC 1.1.1.38, 1.1.1.39, 1.1.1.40, 4.1.1.3
   NAD(+) + (S)-malate <-> NADH(2-) + CO(2) + pyruvate  (intracellular)
   Genes: SU5_02179 or SU5_03072 or MetaCyc_GH9O_479_MONOMER or MetaCyc_GH9O_1730_MONOMER or MetaCyc_GH9O_4175_MONOMER
   KEGG R00214

9. phosphate:oxaloacetate carboxy-lyase (adding phosphate;phosphoenolpyruvate-forming), EC 4.1.1.31
   H(+) + oxaloacetate + phosphate <-> CO(2) + H2O + phosphoenolpyruvate  (intracellular)
   Genes: SU5_0211 or SU5_03976
   KEGG R00345

10. oxaloacetate carboxy-lyase (pyruvate-forming), EC 1.1.1.38, 1.1.1.40, 4.1.1.-, 4.1.1.3
   H(+) + oxaloacetate <-> CO(2) + pyruvate  (intracellular)
   Genes: SU5_01438 or SU5_01440 or SU5_03835 or SU5_03837 or SU5_0690 or SU5_0691 or SU5_0692 or MetaCyc_GH9O_65_MONOMER or MetaCyc_GH9O_66_MONOMER or MetaCyc_GH9O_2752_MONOMER or MetaCyc_GH9O_2753_MONOMER or MetaCyc_GH9O_4168_MONOMER or MetaCyc_GH9O_4169_MONOMER
   KEGG R00217, R00219

11. (S)-Malate:NADP+ oxidoreductase(oxaloacetate-decarboxylating), EC 1.1.1.38, 1.1.1.39, 1.1.1.40, 4.1.1.3
   CO(2) + pyruvate + NADPH <-> NADP(+) + (S)-malate  (intracellular)
   Genes: SU5_03072 or MetaCyc_GH9O_479_MONOMER or MetaCyc_GH9O_1730_MONOMER or MetaCyc_GH9O_4175_MONOMER
   KEGG R00216

12. acetyl-CoA:glyoxylate C-acetyltransferase (thioester-hydrolysing, carboxymethyl-forming), EC 2.3.3.9, 4.1.3.2
   H2O + acetyl-CoA(4-) + glyoxylate <-> H(+) + CoA + (S)-malate  (intracellular)
   Genes: SU5_0258 or MetaCyc_GH9O_5165_MONOMER
   KEGG R00472

13. (S)-Lactate:oxaloacetate oxidoreductase, EC 1.1.99.7
   pyruvate + (S)-malate <-> (S)-lactate + oxaloacetate  (intracellular)
   Genes: SU5_04171
   KEGG R01447

14. (S)-Lactate:ferricytochrome-c 2-oxidoreductase, EC 1.1.2.3
   2 H(+) + pyruvate + 2 ferrocytochrome c <-> (S)-lactate + 2 ferricytochrome c  (intracellular)
   Genes: SU5_04171
   KEGG R00196

15. (S)-Lactate:NAD+ oxidoreductase, EC 1.1.1.27
   H(+) + NADH(2-) + pyruvate <-> (S)-lactate + NAD(+)  (intracellular)
   Genes: SU5_04171 or MetaCyc_GH9O_4579_MONOMER
   KEGG R00703

16. (S)-lactaldehyde:NAD+ oxidoreductase, EC 1.2.1.-, 1.2.1.21, 1.2.1.22
   H2O + (S)-lactaldehyde + NAD(+) <-> 2 H(+) + NADH(2-) + (S)-lactate  (intracellular)
   Genes: MetaCyc_GH9O_3459_MONOMER
   KEGG R01446

17. enzyme N6-(dihydrolipoyl)lysine:NAD+ oxidoreductase, EC 1.8.1.4
   H(+) + NADH(2-) + Enzyme N6-(lipoyl)lysine <-> dihydrolipoylprotein + NAD(+)  (intracellular)
   Genes: SU5_0789 or SU5_01415 or SU5_01416 or SU5_0787 or SU5_0788
   KEGG R07618

18. acetaldehyde:NAD+ oxidoreductase (CoA-acetylating), EC 1.2.1.10
   H(+) + NADH(2-) + acetyl-CoA(4-) <-> CoA + acetaldehyde + NAD(+)  (intracellular)
   Genes: SU5_02356 or SU5_03064 or MetaCyc_GH9O_1491_MONOMER
   KEGG R00228

19. Acetaldehyde:NAD+ oxidoreductase, EC 1.17.1.4, 1.2.1.18, 1.2.1.19, 1.2.1.21, 1.2.1.22, 1.2.1.24, 1.2.1.28, 1.2.1.3, 1.2.1.31, 1.2.1.32, 1.2.1.36, 1.2.1.39, 1.2.1.41, 1.2.1.46, 1.2.1.47, 1.2.1.48, 1.2.1.5, 1.2.1.69, 1.2.1.8, 1.5.1.12
   H2O + acetaldehyde + NAD(+) <-> 2 H(+) + NADH(2-) + acetate  (intracellular)
   KEGG R00710

20. ATP:acetate phosphotransferase, EC 2.7.2.1, 2.7.2.15
   acetyl phosphate(2-) + ADP <-> acetate + ATP  (intracellular)
   Genes: SU5_02651 or SU5_02931 or MetaCyc_GH9O_635_MONOMER or MetaCyc_GH9O_4035_MONOMER
   KEGG R00315

21. pyruvate:ubiquinone oxidoreductase, EC 1.2.5.1
   H2O + pyruvate + Ubiquinone <-> CO(2) + acetate + Ubiquinol  (intracellular)
   Genes: SU5_01566
   KEGG R03145

22. ATP:acetate adenylyltransferase, EC 6.2.1.1
   H(+) + acetate + ATP <-> diphosphate(3-) + acetyl AMP  (intracellular)
   Genes: SU5_0348
   KEGG R00316

23. acetyl adenylate:CoA acetyltransferase, EC 6.2.1.1
   H(+) + AMP + acetyl-CoA(4-) <-> CoA + acetyl AMP  (intracellular)
   Genes: SU5_0348
   KEGG R00236

24. diphosphate:acetate phosphotransferase, EC 2.7.2.12
   acetyl phosphate(2-) + phosphate <-> diphosphate(3-) + acetate  (intracellular)
   Genes: SU5_02651 or SU5_02931
   KEGG R00320

25. Acetyl phosphate phosphohydrolase, EC 3.6.1.7
   H2O + acetyl phosphate(2-) <-> H(+) + acetate + phosphate  (intracellular)
   Genes: SU5_01718
   KEGG R00317

26. Acetate:CoA ligase (ADP-forming), EC 6.2.1.13
   CoA + acetate + ATP <-> acetyl-CoA(4-) + ADP + phosphate  (intracellular)
   Genes: SU5_0348 or MetaCyc_GH9O_5259_MONOMER
   KEGG R00229

27. acetyl-CoA:3-methyl-2-oxobutanoate C-acetyltransferase (thioester-hydrolysing, carboxymethyl-forming), EC 2.3.3.13, 4.1.3.12
   H2O + acetyl-CoA(4-) + 3-methyl-2-oxobutanoate <-> H(+) + CoA + (2S)-2-isopropylmalate(2-)  (intracellular)
   Genes: SU5_0747 or MetaCyc_GH9O_142_MONOMER
   KEGG R01213

28. acetyl-CoA:phosphate acetyltransferase, EC 2.3.1.8
   CoA + acetyl phosphate(2-) <-> acetyl-CoA(4-) + phosphate  (intracellular)
   Genes: SU5_02932 or SU5_03067 or MetaCyc_GH9O_484_MONOMER or MetaCyc_GH9O_634_MONOMER
   KEGG R00230

29. Acetyl-CoA:formate C-acetyltransferase, EC 1.97.1.4, 2.3.1.54
   CoA + pyruvate <-> acetyl-CoA(4-) + formate  (intracellular)
   Genes: SU5_01511 or SU5_01602 or SU5_03735 or SU5_0787 or SU5_0788 or SU5_0789 or MetaCyc_GH9O_5087_MONOMER
   KEGG R00212

30. Acetyl-CoA:carbon-dioxide ligase (ADP-forming), EC 6.4.1.2
   H(+) + malonyl-CoA(5-) + ADP + phosphate <-> acetyl-CoA(4-) + ATP + bicarbonate  (intracellular)
   Genes: SU5_02961 or SU5_03863 or SU5_03864 or SU5_0881
   KEGG R00742

31. Pyruvate:carbon-dioxide ligase (ADP-forming), EC 6.4.1.1
   pyruvate + ATP + bicarbonate <-> H(+) + oxaloacetate + ADP + phosphate  (intracellular)
   Genes: SU5_01438 or SU5_01440 or SU5_03835 or SU5_03837 or SU5_0690 or SU5_0691 or SU5_0692
   KEGG R00344

32. GTP:oxaloacetate carboxy-lyase (adding GTP;phosphoenolpyruvate-forming), EC 4.1.1.32
   H(+) + oxaloacetate + GTP <-> CO(2) + GDP(2-) + phosphoenolpyruvate  (intracellular)
   Genes: SU5_0211 or SU5_03976 or MetaCyc_GH9O_4345_MONOMER or MetaCyc_GH9O_5094_MONOMER
   KEGG R00431

33. pyruvate:ferredoxin 2-oxidoreductase (CoA-acetylating), EC 1.2.7.-, 1.2.7.1
   H(+) + CO(2) + reduced ferredoxin + acetyl-CoA(4-) <-> CoA + oxidized ferredoxin + pyruvate  (intracellular)
   Genes: SU5_01511 or SU5_01602 or SU5_03735 or SU5_0787 or SU5_0788 or SU5_0789 or SU5_02262
   KEGG R01196

34. ATP:pyruvate 2-O-phosphotransferase, EC 2.7.1.40
   pyruvate + ATP <-> H(+) + ADP + phosphoenolpyruvate  (intracellular)
   Genes: SU5_01995 or SU5_02499 or SU5_03123 or SU5_01967 or MetaCyc_GH9O_1276_MONOMER or MetaCyc_GH9O_1948_MONOMER
   KEGG R00200

35. ATP:pyruvate,water phosphotransferase, EC 2.7.9.2
   H2O + pyruvate + ATP <-> 2 H(+) + AMP + phosphoenolpyruvate + phosphate  (intracellular)
   Genes: SU5_01967 or SU5_01995 or SU5_02499 or MetaCyc_GH9O_1982_MONOMER
   KEGG R00199

36. NTP:pyruvate O2-phosphotransferase, EC 2.7.1.40
   pyruvate + ribonucleoside triphosphate <-> ribonucleoside diphosphate + phosphoenolpyruvate  (intracellular)
   Genes: SU5_01995 or SU5_02499 or SU5_01967
   KEGG R02320

37. ITP:oxaloacetate carboxy-lyase (adding ITP; phosphoenolpyruvate-forming), EC 4.1.1.32, 4.1.1.49
   H(+) + CO(2) + phosphoenolpyruvate + IDP <-> ITP(3-) + oxaloacetate  (intracellular)
   Genes: SU5_0211 or SU5_03976
   KEGG R00726

38. (S)-malate:NADP+ oxidoreductase, EC 1.1.1.299, 1.1.1.82
   H(+) + oxaloacetate + NADPH <-> NADP(+) + (S)-malate  (intracellular)
   Genes: SU5_03843 or MetaCyc_GH9O_1730_MONOMER or MetaCyc_GH9O_4175_MONOMER
   KEGG R00343

39. diphosphate:oxaloacetate carboxy-lyase (transphosphorylating;phosphoenolpyruvate-forming), EC 4.1.1.38
   CO(2) + phosphoenolpyruvate + phosphate <-> diphosphate(3-) + oxaloacetate  (intracellular)
   Genes: MetaCyc_GH9O_4345_MONOMER or MetaCyc_GH9O_5094_MONOMER
   KEGG R00346

40. (R)-Lactate:NAD+ oxidoreductase, EC 1.1.1.28
   H(+) + NADH(2-) + pyruvate <-> (R)-lactate + NAD(+)  (intracellular)
   Genes: SU5_02259 or SU5_02760 or MetaCyc_GH9O_850_MONOMER or MetaCyc_GH9O_1622_MONOMER
   KEGG R00704

41. (R)-S-Lactoylglutathione hydrolase, EC 3.1.2.6
   H(+) + (R)-lactate + glutathione <-> (R)-S-lactoylglutathionate(1-) + H2O  (intracellular)
   Genes: SU5_0904 or MetaCyc_GH9O_3345_MONOMER
   KEGG R01736

42. (R)-S-Lactoylglutathione methylglyoxal-lyase (isomerizing), EC 4.4.1.5
   methylglyoxal + glutathione <-> (R)-S-lactoylglutathionate(1-)  (intracellular)
   Genes: SU5_02049 or MetaCyc_GH9O_1883_MONOMER
   KEGG R02530

43. (R)-Lactaldehyde:NAD+ oxidoreductase, EC 1.1.1.21, 1.1.1.78, 1.1.1.79
   H(+) + NADH(2-) + methylglyoxal <-> NAD(+) + (R)-lactaldehyde  (intracellular)
   Genes: SU5_01763
   KEGG R02527

44. Succinate:ubiquinone oxidoreductase, EC 1.3.5.1
   succinate(2-) + Ubiquinone <-> Ubiquinol + fumarate(2-)  (intracellular)
   Genes: SU5_01411 or SU5_01412 or SU5_01413 or SU5_01414 or SU5_0414 or SU5_0415 or SU5_0416 or SU5_0417
   KEGG R02164

Genes: SU5_0787, SU5_019, SU5_020, SU5_04272, SU5_04273, SU5_0750, SU5_0751, SU5_0788, SU5_0789, MetaCyc_GH9O_188_MONOMER, MetaCyc_GH9O_2586_MONOMER, SU5_01995, SU5_02499, SU5_03123, SU5_01967, MetaCyc_GH9O_1276_MONOMER, MetaCyc_GH9O_1948_MONOMER, SU5_01415, SU5_01416, SU5_03976, SU5_0211, MetaCyc_GH9O_4345_MONOMER, MetaCyc_GH9O_5094_MONOMER, SU5_01433, SU5_01434, SU5_02079, SU5_02080, SU5_0375, MetaCyc_GH9O_1847_MONOMER, MetaCyc_GH9O_2758_MONOMER, SU5_03843, SU5_03509, SU5_0747, MetaCyc_GH9O_142_MONOMER, SU5_02356, SU5_03064, MetaCyc_GH9O_1491_MONOMER, SU5_02932, SU5_03067, MetaCyc_GH9O_484_MONOMER, MetaCyc_GH9O_634_MONOMER, SU5_02651, SU5_02931, MetaCyc_GH9O_635_MONOMER, MetaCyc_GH9O_4035_MONOMER, MetaCyc_GH9O_1982_MONOMER, SU5_02049, MetaCyc_GH9O_1883_MONOMER, SU5_02259, SU5_02760, MetaCyc_GH9O_850_MONOMER, MetaCyc_GH9O_1622_MONOMER, SU5_0904, MetaCyc_GH9O_3345_MONOMER, SU5_01438, SU5_01440, SU5_03835, SU5_03837, SU5_0690, SU5_0691, SU5_0692, MetaCyc_GH9O_65_MONOMER, MetaCyc_GH9O_66_MONOMER, MetaCyc_GH9O_2752_MONOMER, MetaCyc_GH9O_2753_MONOMER, MetaCyc_GH9O_4168_MONOMER, MetaCyc_GH9O_4169_MONOMER, SU5_02179, SU5_03072, MetaCyc_GH9O_479_MONOMER, MetaCyc_GH9O_1730_MONOMER, MetaCyc_GH9O_4175_MONOMER, SU5_01511, SU5_01602, SU5_03735, MetaCyc_GH9O_5087_MONOMER, SU5_0258, MetaCyc_GH9O_5165_MONOMER, SU5_04171, SU5_01566, SU5_0348, SU5_02961, SU5_03863, SU5_03864, SU5_0881, SU5_01763, SU5_01718, MetaCyc_GH9O_4579_MONOMER, SU5_02262, MetaCyc_GH9O_5259_MONOMER, SU5_01411, SU5_01412, SU5_01413, SU5_01414, SU5_0414, SU5_0415, SU5_0416, SU5_0417, MetaCyc_GH9O_3459_MONOMER

Subsystem: Pyruvate metabolism